Miscellaneous in Escherichia coli BCE011 MS 01
Subsystem of AGORA2 Escherichia coli BCE011 MS 01, a genome-scale metabolic model of Escherichia coli BCE011 MS 01, version 2.01. It holds 14 reactions and 27 genes.

1. ADP:alpha-D-aldose-1-phosphate adenylyltransferase (AAPAT)
   ADP + beta-L-Aldose 1-phosphate <-> ADP-aldose + phosphate  (cytosol)
   Genes: WP_001090386.1

2. Amide hydrolase (AMDH)
   Amide + H2O <-> R total + Ammonium  (cytosol)
   Genes: WP_001298964.1 or ECBCE011MS01_RS20815

3. cyclic 2,3-diphosphoglycerate synthase (CSDPGS)
   2,3-bisphosphonato-D-glycerate(5-) + ATP + H+ <-> ADP + Cyclic 2,3-bisphospho-D-glycerate + phosphate  (cytosol)
   Genes: ECBCE011MS01_RS14105 or WP_001219242.1

4. D-Glyceraldehyde 3-phosphate phosphatase (GLYALDPP)
   L-arginine + Glyceraldehyde 3-phosphate <-> H+ + L-N2-(2-Carboxyethyl)arginine + phosphate  (cytosol)
   Genes: ECBCE011MS01_RS16915 or WP_000357259.1

5. Carboxylic Acid Dissociation (H2CO3D), EC 4.2.1.1
   CO2 + H2O <-> H+ + Bicarbonate  (cytosol)
   Genes: WP_000658652.1 or WP_000651599.1 or ECBCE011MS01_RS01815 or ECBCE011MS01_RS00580

6. Peptidylproline Cis-Trans-Isomerase (HMR_9492), EC 5.2.1.8
   Peptidylproline-(Omega=0) <-> Peptidylproline-(Omega=180)  (cytosol)
   Genes: WP_000861334.1

7. Aminoacyl-tRNA Aminoacylhydrolase (HMR_9522), EC 3.1.1.29
   N-Substituted-Aminoacyl-tRNA + H2O -> N-Substituted-Amino-Acid + tRNA  (cytosol)
   Genes: ECBCE011MS01_RS20100

8. alcohol:NAD+ oxidoreductase (OHNADOR)
   2-Hydroxymethylnaphthalene + NAD+ <-> 2-Naphthaldehyde + H+ + NADH  (cytosol)
   Genes: ECBCE011MS01_RS22425 or WP_000741518.1 or ECBCE011MS01_RS07425 or ECBCE011MS01_RS06360 or ECBCE011MS01_RS01750 or WP_001058802.1 or ECBCE011MS01_RS18945

9. alcohol:NAD+ oxidoreductase (OHOR)
   1-Hydroxymethylnaphthalene + NAD+ <-> 1-Naphthaldehyde + H+ + NADH  (cytosol)
   Genes: WP_001058802.1 or ECBCE011MS01_RS01750 or ECBCE011MS01_RS18945 or ECBCE011MS01_RS22425 or WP_000741518.1 or ECBCE011MS01_RS06360 or ECBCE011MS01_RS07425

10. NAD+:peptide-diphthamide N-(ADP-D-ribosyl)transferase (PDT)
   NAD+ + Peptide diphthamide <-> H+ + Nicotinamide + Peptide N-(ADP-D-ribosyl)diphthamide  (cytosol)
   Genes: ECBCE011MS01_RS23255 or WP_000477811.1

11. primary_alcohol:NAD+ oxidoreductase (POHNADOR)
   Primary alcohol + NAD+ <-> Aldehyde + H+ + NADH  (cytosol)
   Genes: ECBCE011MS01_RS22425 or WP_000741518.1 or ECBCE011MS01_RS07425 or ECBCE011MS01_RS06360 or ECBCE011MS01_RS01750 or WP_001058802.1 or ECBCE011MS01_RS18945

12. [Acetyl-CoA carboxylase] phosphate phosphohydrolase (PPH)
   [Acetyl-CoA carboxylase] phosphate + H2O <-> [Acetyl-CoA carboxylase] + H+ + phosphate  (cytosol)
   Genes: WP_000482901.1 or WP_000057871.1

13. Peroxidase (Multiple Substrates) (PRDX), EC 1.11.1.21, 1.11.1.6, 1.11.1.7
   Hydrogen peroxide + methanol -> formaldehyde + 2 H2O  (cytosol)
   Genes: (ECBCE011MS01_RS08865 or ECBCE011MS01_RS20740) or (ECBCE011MS01_RS20740 or WP_001412960.1)

14. Secondary_alcohol:NAD+ oxidoreductase (SOHOR)
   Secondary alcohol + NAD+ <-> H+ + Ketone + NADH  (cytosol)
   Genes: ECBCE011MS01_RS18945 or WP_001058802.1 or ECBCE011MS01_RS01750 or ECBCE011MS01_RS06360 or ECBCE011MS01_RS07425 or ECBCE011MS01_RS22425 or WP_000741518.1

Genes: WP_001090386.1, WP_001298964.1, ECBCE011MS01_RS20815, ECBCE011MS01_RS14105, WP_001219242.1, ECBCE011MS01_RS16915, WP_000357259.1, WP_000658652.1, WP_000651599.1, ECBCE011MS01_RS01815, ECBCE011MS01_RS00580, WP_000861334.1, ECBCE011MS01_RS20100, ECBCE011MS01_RS22425, WP_000741518.1, ECBCE011MS01_RS07425, ECBCE011MS01_RS06360, ECBCE011MS01_RS01750, WP_001058802.1, ECBCE011MS01_RS18945, ECBCE011MS01_RS23255, WP_000477811.1, WP_000482901.1, WP_000057871.1, ECBCE011MS01_RS08865, ECBCE011MS01_RS20740, WP_001412960.1